Xenobiotic tolerance in an organism or community that the file does not name
Subsystem of 1101_or_mb1_mdr_rdr_dp_mb2_lib_bz_fix (JorgeAEP/JorgeEspejel_MasterThesis), a genome-scale metabolic model of an organism or community that the file does not name. It holds 11 reactions and 5 genes.
The model file names no subsystems; reactions are grouped by the subsystem or pathway that their identifiers have in BiGG, VMH, KEGG or MetaCyc, so a group may be only a fragment of its pathway.

1. TNT nitroreductase 4 Hydroxylamino 2 6 dinitrotoluene
   H+ + 2 NADPH + 2 4 6 Trinitrotoluene -> 4 Hydroxylamino 2 6 dinitrotoluene + H2O + 2 NADP+  (cytosol)
   Genes: HAOEBK_00964 or HAOEBK_04685

2. 2 4 6 dinitrotoluene meisenheimer dihydrideTNT derived hydroxylamines condensation
   4 Hydroxylamino 2 6 dinitrotoluene + 2 4 6 trinitrotoluene Meisenheimer dihydride complex -> N N bis 3 5 dinitrotolyl amine + H2O + Nitrite  (cytosol)
   Genes: none (spontaneous)

3. N N bis 3 5 dinitrotolyl  amine extrusion pump
   N N bis 3 5 dinitrotolyl amine [cytosol] + H+ [periplasm] -> N N bis 3 5 dinitrotolyl amine [extracellular space] + H+ [cytosol]
   Genes: HAOEBK_00176 and HAOEBK_00177 and HAOEBK_04985

4. TNT nitroreductase 4 Hydroxylamino 2 6 dinitrotoluene
   H+ + 2 NADH + 2 4 6 Trinitrotoluene -> 4 Hydroxylamino 2 6 dinitrotoluene + H2O + 2 NAD+  (cytosol)
   Genes: HAOEBK_04685

5. TNT nitroreductase 2 Hydroxylamino 4 6 dinitrotoluene
   H+ + 2 NADPH + 2 4 6 Trinitrotoluene -> 2 Hydroxylamino 4 6 dinitrotoluene + H2O + 2 NADP+  (cytosol)
   Genes: HAOEBK_00964 or HAOEBK_04685

6. 2 4 6 dinitrotoluene meisenheimer dihydrideTNT derived hydroxylamines condensation
   2 Hydroxylamino 4 6 dinitrotoluene + 2 4 6 trinitrotoluene Meisenheimer dihydride complex -> N 2 methyl 3 5 dinitrophenyl 4 methyl 3 5 dinitroaniline + H2O + Nitrite  (cytosol)
   Genes: none (spontaneous)

7. N  2 methyl 3 5 dinitrophenyl  4 methyl 3 5 dinitroaniline extrusion pump
   N 2 methyl 3 5 dinitrophenyl 4 methyl 3 5 dinitroaniline [cytosol] + H+ [periplasm] -> N 2 methyl 3 5 dinitrophenyl 4 methyl 3 5 dinitroaniline [extracellular space] + H+ [cytosol]
   Genes: HAOEBK_00176 and HAOEBK_00177 and HAOEBK_04985

8. TNT nitroreductase 2 Hydroxylamino 4 6 dinitrotoluene
   H+ + 2 NADH + 2 4 6 Trinitrotoluene -> 2 Hydroxylamino 4 6 dinitrotoluene + H2O + 2 NAD+  (cytosol)
   Genes: HAOEBK_04685

9. TNT nitroreductase Meisenheimer monohydride complex forming
   H+ + NADPH + 2 2 4 6 Trinitrotoluene -> NADP+ + 2 2 4 6 Trinitrotoluene Meisenheimer monohydride complex  (cytosol)
   Genes: HAOEBK_04685

10. TNT nitroreductase Meisenheimer dihydride complex forming
   H+ + NADPH + 2 2 4 6 Trinitrotoluene Meisenheimer monohydride complex -> NADP+ + 2 2 4 6 trinitrotoluene Meisenheimer dihydride complex  (cytosol)
   Genes: HAOEBK_04685

11. 2 4 6 trinitrotoluene extrusion pump
   H+ [periplasm] + 2 4 6 Trinitrotoluene [cytosol] -> H+ [cytosol] + 2 4 6 Trinitrotoluene [extracellular space]
   Genes: HAOEBK_00176 and HAOEBK_00177 and HAOEBK_04985

Genes: HAOEBK_00176, HAOEBK_00177, HAOEBK_04985, HAOEBK_00964, HAOEBK_04685